menaquinol-13 biosynthesis in an organism or community that the file does not name
Subsystem of filtered-Reactions.tbl (DriesClose/Validation-PaRMMoSaHN), a genome-scale metabolic model of an organism or community that the file does not name. It holds 3 reactions and 1 gene.

reaction | equation | compartment | EC | gene rule | PMID
rxn04674 | S-Adenosyl-L-methionine + Demethylphylloquinone → H+ + S-Adenosyl-homocysteine + Vitamin K1 | cytosol | 2.1.1.163 | KDHFCO_03975 | -
S-adenosylmethione:2-demthylmenaquinole methyltransferase (menaquinone 8) | S-Adenosyl-L-methionine + 2-Demethylmenaquinol 8 → H+ + S-Adenosyl-homocysteine + Menaquinol 8 | cytosol | 2.1.1.163 | KDHFCO_03975 | -
RXN-9220 | S-Adenosyl-L-methionine + 2-[(2E,6E,10E,14E,18E)-3,7,11,15,19,23-hexamethyltetracosa-2,6,10,14,18,22-hexaen-1-yl]naphthalene-1,4-diol → H+ + S-Adenosyl-homocysteine + Menaquinol6 | cytosol | 2.1.1.163 | KDHFCO_03975 | -